Cardiolipin Biosynthesis CL(10:0/a-13:0/i-21:0/25:0) (PW181272)

Organism: Homo sapiens
Category: Metabolic

Summary
Cardiolipin (CL) is an important component of the inner mitochondrial membrane where it constitutes about 20% of the total lipid composition. It is essential for the optimal function of numerous enzymes that are involved in mitochondrial energy metabolism (Wikipedia). Cardiolipin biosynthesis occurs mainly in the mitochondria, but there also exists an alternative synthesis route for CDP-diacylglycerol that takes place in the endoplasmic reticulum. This second route may supplement this pathway. All membrane-localized enzymes are coloured dark green in the image. First, dihydroxyacetone phosphate (or glycerone phosphate) from glycolysis is used by the cytosolic enzyme glycerol-3-phosphate dehydrogenase [NAD(+)] to synthesize sn-glycerol 3-phosphate. Second, the mitochondrial outer membrane enzyme glycerol-3-phosphate acyltransferase esterifies an acyl-group to the sn-1 position of sn-glycerol 3-phosphate to form 1-acyl-sn-glycerol 3-phosphate (lysophosphatidic acid or LPA). Third, the enzyme 1-acyl-sn-glycerol-3-phosphate acyltransferase converts LPA into phosphatidic acid (PA or 1,2-diacyl-sn-glycerol 3-phosphate) by esterifying an acyl-group to the sn-2 position of the glycerol backbone. PA is then transferred to the inner mitochondrial membrane to continue cardiolipin synthesis. Fourth, magnesium-dependent phosphatidate cytidylyltransferase catalyzes the conversion of PA into CDP-diacylglycerol. Fifth, CDP-diacylglycerol--glycerol-3-phosphate 3-phosphatidyltransferase synthesizes phosphatidylglycerophosphate (PGP). Sixth, phosphatidylglycerophosphatase and protein-tyrosine phosphatase dephosphorylates PGP to form phosphatidylglycerol (PG). Last, cardiolipin synthase catalyzes the synthesis of cardiolipin by transferring a phosphatidyl group from a second CDP-diacylglycerol to PG. It requires a divalent metal cation cofactor.

References
PMID 16678169, PMID 21173190, PMID 22409430, PMID 18238778